Sphingomonas_phyllosphaerae_5_2_SEED_model (roschlec/phdproject): Ubiquinone and other terpenoid-quinone biosynthesis
Organism: Sphingomonas phyllosphaerae
14 reactions and 12 genes.
The model file names no subsystems; reactions are grouped by the subsystem or pathway that their identifiers have in BiGG, VMH, KEGG or MetaCyc, so a group may be only a fragment of its pathway.

1. rxn03397_c0, EC 2.1.1.201
   S-Adenosyl-L-methionine + 2-Octaprenyl-6-methoxy-1,4-benzoquinone -> S-Adenosyl-homocysteine + H+ + 2-Octaprenyl-3-methyl-6-methoxy-1,4-benzoquinone  (cytosol_0)
   Genes: fig|6666666.260994.peg.1886

2. 2 Octaprenyl 3 methyl 6 methoxy 1 4 benzoquinone NADPH2 oxygen oxidoreductase, EC 1.14.13.-
   NADPH + O2 + H+ + 2-Octaprenyl-3-methyl-6-methoxy-1,4-benzoquinone -> H2O + NADP + 2-Octaprenyl-3-methyl-5-hydroxy-6-methoxy-1,4-benzoquinone  (cytosol_0)
   Genes: fig|6666666.260994.peg.23 or fig|6666666.260994.peg.1541

3. 3-demethylubiquinone-9 3-o-methyltransferase, EC 2.1.1.64
   S-Adenosyl-L-methionine + 2-Octaprenyl-3-methyl-5-hydroxy-6-methoxy-1,4-benzoquinone -> Ubiquinone-8 + S-Adenosyl-homocysteine + H+  (cytosol_0)
   Genes: unknown gene

4. L-Tyrosine:2-oxoglutarate aminotransferase, EC 2.6.1.1, 2.6.1.5, 2.6.1.57
   2-Oxoglutarate + L-Tyrosine <-> L-Glutamate + p-hydroxyphenylpyruvate  (cytosol_0)
   Genes: (fig|6666666.260994.peg.3332 or fig|6666666.260994.peg.3441) or (fig|6666666.260994.peg.120 and fig|6666666.260994.peg.120)

5. 4 Hydroxyphenylpyruvate oxygen oxidoreductase hydroxylating decarboxylating, EC 1.13.11.27
   O2 + p-hydroxyphenylpyruvate <-> CO2 + Homogentisate  (cytosol_0)
   Genes: fig|6666666.260994.peg.1831 or fig|6666666.260994.peg.1831

6. rxn04674, EC 2.1.1.163
   S-Adenosyl-L-methionine + Demethylphylloquinone -> S-Adenosyl-homocysteine + H+ + Vitamin K1  (cytosol_0)
   Genes: fig|6666666.260994.peg.1886

7. 4 2 carboxyphenyl 4 oxobutanoyl CoA dehydratase cyclizing, EC 4.1.3.36
   H+ + Succinylbenzoyl-CoA -> H2O + 1,4-Dihydroxy-2-naphthoyl-CoA  (cytosol_0)
   Genes: fig|6666666.260994.peg.1340

8. 1R 6R 6 hydroxy 2 succinylcyclohexa 2 4 diene 1 carboxylate hydrolyase 2 succinylbenzoate forming, EC 4.2.1.113
   SHCHC -> H2O + Succinylbenzoate  (cytosol_0)
   Genes: fig|6666666.260994.peg.925

9. chorismate pyruvate-lyase (4-hydroxybenzoate-forming), EC 4.1.3.40
   Chorismate -> Pyruvate + 4-Hydroxybenzoate  (cytosol_0)
   Genes: unknown gene

10. solanesyl-diphosphate:4-hydroxybenzoate nonaprenyltransferase, EC 2.5.1.39
   4-Hydroxybenzoate + Solanesyl diphosphate <-> PPi + H+ + Nonaprenyl-4-hydroxybenzoate  (cytosol_0)
   Genes: fig|6666666.260994.peg.253

11. all trans octaprenyl diphosphate 4 hydroxybenzoate 3 octaprenyltransferase, EC 2.5.1.-, 2.5.1.39
   4-Hydroxybenzoate + Farnesylfarnesylgeraniol -> PPi + H+ + 3-Octaprenyl-4-hydroxybenzoate  (cytosol_0)
   Genes: fig|6666666.260994.peg.253

12. 3 octaprenyl 4 hydroxybenzoate carboxy lyase, EC 4.1.1.-
   3-Octaprenyl-4-hydroxybenzoate + H+ -> CO2 + 2-Octaprenylphenol  (cytosol_0)
   Genes: unknown gene

13. rxn03394, EC 1.14.13.-
   NADPH + O2 + H+ + 2-Octaprenylphenol -> H2O + NADP + 2-Octaprenyl-6-hydroxyphenol  (cytosol_0)
   Genes: fig|6666666.260994.peg.1341 or fig|6666666.260994.peg.1887

14. S adenosyl L methionine 3 all trans octaprenylbenzene 1 2 diol 2 O methyltransferase, EC 2.1.1.222
   2-Octaprenyl-6-hydroxyphenol + S-Adenosyl-L-methionine -> 2-Octaprenyl-6-methoxyphenol + H+ + S-Adenosyl-homocysteine  (cytosol_0)
   Genes: unknown gene

Genes: fig|6666666.260994.peg.253, fig|6666666.260994.peg.1886, fig|6666666.260994.peg.3332, fig|6666666.260994.peg.3441, fig|6666666.260994.peg.120, fig|6666666.260994.peg.23, fig|6666666.260994.peg.1541, fig|6666666.260994.peg.1831, fig|6666666.260994.peg.1340, fig|6666666.260994.peg.1341, fig|6666666.260994.peg.1887, fig|6666666.260994.peg.925